One subsystem of AGORA2 Escherichia coli 2866750, a genome-scale metabolic model of Escherichia coli 2866750, version 2.01: 4 reactions and 2 genes.

- Coniferaldehyde + Water + Nicotinamide adenine dinucleotide phosphate <-> Ferulate + 2 proton + Nicotinamide adenine dinucleotide phosphate - reduced in the cytosol. Coniferyl aldehyde:NADP oxidoreductase, encoded by EC2866750_RS06455 or WP_000173200.1.
- Coniferaldehyde + Water + Nicotinamide adenine dinucleotide <-> Ferulate + 2 proton + Nicotinamide adenine dinucleotide - reduced in the cytosol. Coniferyl aldehyde:NAD oxidoreductase, encoded by WP_000173200.1 or EC2866750_RS06455.
- Water + Nicotinamide adenine dinucleotide phosphate + Sinapaldehyde <-> 2 proton + Nicotinamide adenine dinucleotide phosphate - reduced + Sinapate in the cytosol. sinapoyl aldehyde:NADP oxidoreductase, encoded by EC2866750_RS06455 or WP_000173200.1.
- Water + Nicotinamide adenine dinucleotide + Sinapaldehyde <-> 2 proton + Nicotinamide adenine dinucleotide - reduced + Sinapate in the cytosol. sinapoyl aldehyde:NAD oxidoreductase, encoded by WP_000173200.1 or EC2866750_RS06455.

Subsystem: Phenylpropanoid biosynthesis